Glycine and Serine Metabolism in an organism or community that the file does not name
Subsystem of 17_03182016 (cdanielmachado/kefir_paper), a genome-scale metabolic model of an organism or community that the file does not name. It holds 8 reactions and 11 genes.
The model file names no subsystems; reactions are grouped by the subsystem or pathway that their identifiers have in BiGG, VMH, KEGG or MetaCyc, so a group may be only a fragment of its pathway.

1. Alanine glyoxylate aminotransferase  irreversible, EC 2.6.1.44
   L-Alanine + Glyoxylate <=> Glycine + Pyruvate  (cytosol)
   Genes: PROKKA_00320

2. Glycine hydroxymethyltransferase, reversible, EC 2.1.2.1
   L-Serine + 5,6,7,8-Tetrahydrofolate <=> Glycine + H2O + 5,10-Methylenetetrahydrofolate  (cytosol)
   Genes: PROKKA_00642

3. D-serine dehydrogenase
   Nicotinamide adenine dinucleotide phosphate + D-Serine <=> 2-Aminomalonate semialdehyde + H+ + Nicotinamide adenine dinucleotide phosphate - reduced  (cytosol)
   Genes: PROKKA_00534 or PROKKA_02361

4. L-serine dehydrogenase, EC 1.1.1.276
   Nicotinamide adenine dinucleotide phosphate + L-Serine <=> 2-Aminomalonate semialdehyde + H+ + Nicotinamide adenine dinucleotide phosphate - reduced  (cytosol)
   Genes: PROKKA_00534 or PROKKA_02361

5. Phosphoglycerate dehydrogenase, EC 1.1.1.95
   3-Phospho-D-glycerate + Nicotinamide adenine dinucleotide => 3-Phosphohydroxypyruvate + H+ + Nicotinamide adenine dinucleotide - reduced  (cytosol)
   Genes: PROKKA_00347 or PROKKA_00639

6. Phosphoserine transaminase, EC 2.6.1.52
   3-Phosphohydroxypyruvate + L-Glutamate => 2-Oxoglutarate + O-Phospho-L-serine  (cytosol)
   Genes: PROKKA_00640

7. Phosphoserine phosphatase (L-serine), EC 3.1.3.3
   H2O + O-Phospho-L-serine => Phosphate + L-Serine  (cytosol)
   Genes: PROKKA_00638 or PROKKA_01617

8. L-serine deaminase, EC 4.3.1.15, 4.3.1.17, 4.3.1.19
   L-Serine => Ammonium + Pyruvate  (cytosol)
   Genes: PROKKA_00848 and PROKKA_00849